Vitamin B6 metabolism in Blautia hansenii (metagenomic species pangenome msp_0171)
Subsystem of Gut microbiome atlas model msp_0171, a genome-scale metabolic model of Blautia hansenii (metagenomic species pangenome msp_0171). It holds 5 reactions.
The model file names no subsystems; reactions are grouped by the subsystem or pathway that their identifiers have in BiGG, VMH, KEGG or MetaCyc, so a group may be only a fragment of its pathway.

1. ATP:pyridoxal 5'-phosphotransferase, EC 2.7.1.35
   ATP + Pyridoxal → ADP + Pyridoxal phosphate  (cytosol)

2. ATP:pyridoxal 5'-phosphotransferase, EC 2.7.1.35
   ATP + Pyridoxol → ADP + Pyridoxine phosphate  (cytosol)

3. ATP:pyridoxal 5'-phosphotransferase, EC 2.7.1.35
   ATP + PM → ADP + Pyridoxamine phosphate  (cytosol)

4. O-Phospho-4-hydroxy-L-threonine:2-oxoglutarate aminotransferase, EC 2.6.1.52
   2-Oxoglutarate + 4-(Phosphonooxy)-threonine ⇌ L-Glutamate + 2-Oxo-3-hydroxy-4-phosphobutanoate  (cytosol)

5. O-Phospho-4-hydroxy-L-threonine phospho-lyase (adding water), EC 4.2.3.1
   H2O + 4-(Phosphonooxy)-threonine → Phosphate + H+ + 4-Hydroxy-L-threonine  (cytosol)